Triacylglycerol Degradation TG(20:1(11Z)/20:1(13Z)/18:3(6Z,9Z,12Z)) (SMP0013730, PW014594)

Organism: Arabidopsis thaliana
Category: Metabolite Pathway / Metabolic

Summary:
In higher plants, the primary seed storage reserve is triacylglycerol rather than carbohydrates. Thus, triacylglycerol degradation is an important pathway from which plants obtain energy for growth. First, triacylglycerol lipase, an enzyme localized to the oil body (storage vacuole) membrane, catalyzes the conversion of a triglyceride into a 1,2-diglyceride. Second, the predicted enzyme diglyceride lipase (coloured orange in the image) is theorized to catalyze the conversion of a 1,2-diglyceride iinto a 2-acylglycerol. Third, a 2-acylglycerol is spontaneously converted into a 1-monoglyceride. Fourth, acylhydrolase catalyzes the conversion of a 1-monoglyceride into glycerol. Fifth, glycerol kinase catalyzes the conversion of glycerol into glycerol 3-phosphate. Sixth, glycerol-3-phosphate dehydrogenase (coloured dark green in the image), localized to the mitochondrial inner membrane, catalyzes the conversion of glycerol 3-phosphate into glycerone phosphate.

Reactions and transport:
1. Water + TG(20:1(11Z)/20:1(13Z)/18:3(6Z,9Z,12Z)) => Gamma-Linolenic acid + Hydrogen Ion + DG(20:1(11Z)/20:1(13Z)/0:0); enzyme: triacylglycerol lipase (SDP1); EC 3.1.1.3
2. Water + DG(20:1(11Z)/20:1(13Z)/0:0) => Hydrogen Ion + MG(0:0/20:1(13Z)/0:0) + 11Z-Eicosenoic acid; enzyme: diglyceride lipase (?); EC 3.1.1.34/3.1.1.79
3. MG(0:0/20:1(13Z)/0:0) => MG(20:1(13Z)/0:0/0:0); spontaneous
4. Water + MG(20:1(13Z)/0:0/0:0) => Glycerol + Paullinic acid + Hydrogen Ion; enzyme: acylhydrolase (DSEL); EC 3.1.1.23
5. Glycerol + Adenosine triphosphate <=> Adenosine diphosphate + Hydrogen Ion + Glycerol 3-phosphate; enzyme: glycerol kinase (NHO1); EC 2.7.1.30
6. Transport: Glycerol 3-phosphate [Cytosol] => Glycerol 3-phosphate [Mitochondrial Inner Membrane]; transporter: glycerol 3-phosphate transporter (?)
7. Glycerol 3-phosphate + an electron-transfer quinone => Glycerone phosphate + electron-transfer quinol; enzyme: glycerol-3-phosphate dehydrogenase (SDP6); EC 1.1.5.3

Linked pathways:
diacylglycerol and triacylglycerol biosynthesis via TG(20:1(11Z)/20:1(13Z)/18:3(6Z,9Z,12Z))

Proteins:
glycerol kinase (NHO1, Q9M8L4); acylhydrolase (DSEL, O49523); glycerol 3-phosphate transporter (?, Z0Z000); glycerol-3-phosphate dehydrogenase (SDP6, Q9SS48); diglyceride lipase (?, Z0Z000); triacylglycerol lipase (SDP1, Q9LZA6)

Metabolites:
11Z-Eicosenoic acid; Adenosine diphosphate; Adenosine triphosphate; DG(20:1(11Z)/20:1(13Z)/0:0); Gamma-Linolenic acid; Glycerol; Glycerol 3-phosphate; Glycerone phosphate; Hydrogen Ion; MG(0:0/20:1(13Z)/0:0); MG(20:1(13Z)/0:0/0:0); Paullinic acid; TG(20:1(11Z)/20:1(13Z)/18:3(6Z,9Z,12Z)); Water; an electron-transfer quinone; electron-transfer quinol

References:
PMID 22303259, PMID 21477884, PMID 14756771, PMID 12586344, PMID 11130712, PMID 27862469, PMID 11130713